One subsystem of RAW264_7_finalmodel (mabouelkheirdepauw/modelwithlactateandacetate), a genome-scale metabolic model of Mus musculus: 21 reactions and 20 genes.

- H2O + Methylglyoxal + Nicotinamide adenine dinucleotide phosphate → 2 H+ + Nicotinamide adenine dinucleotide phosphate - reduced + Pyruvate in the cytoplasm. Aldose reductase (EC 1.2.1.19, 1.2.1.23, 1.2.1.49), encoded by Akr1b1.
- Glycine betaine + L-Homocysteine → N;N-Dimethylglycine + L-Methionine in the cytoplasm. Betaine-homocysteine S-methyltransferase (EC 2.1.1.5), encoded by (Bhmt2) or (Bhmt).
- Choline + Flavin adenine dinucleotide oxidized → Betaine aldehyde + Flavin adenine dinucleotide reduced in the mitochondrion. Choline dehydrogenase (FAD acceptor), mitochondrial (EC 1.1.99.1), encoded by Chdh.
- Betaine aldehyde + H2O + Nicotinamide adenine dinucleotide → Glycine betaine + 2 H+ + Nicotinamide adenine dinucleotide - reduced in the mitochondrion. Betaine-aldehyde dehydrogenase, mitochondrial (EC 1.2.1.8), no gene assigned.
- N;N-Dimethylglycine + Flavin adenine dinucleotide oxidized + H2O → Flavin adenine dinucleotide reduced + Formaldehyde + Sarcosine in the mitochondrion. Dimethylglycine dehydrogenase, mitochondrial, encoded by Dmgdh.
- L-Serine + 5;6;7;8-Tetrahydrofolate ⇌ Glycine + H2O + 5;10-Methylenetetrahydrofolate in the mitochondrion. Glycine hydroxymethyltransferase  reversible  mitochondrial (EC 2.1.2.1), encoded by Shmt2.
- Glycine + H+ + Succinyl-CoA → 5-Amino-4-oxopentanoate + CO2 + Coenzyme A in the mitochondrion. 5 aminolevulinate synthase (EC 2.3.1.37), encoded by (Alas2) or (Gcat) or (Alas1) or (Alas1).
- Glycine + H+ + Lipoamide ⇌ S-aminomethyldihydrolipoamide + CO2 in the mitochondrion. Glycine cleavage complex  lipoamide   mitochondrial (EC 1.4.4.2), encoded by (Amt) and (Dld) and (Gldc) and (Gcsh).
- S-aminomethyldihydrolipoamide + 5;6;7;8-Tetrahydrofolate → Dihydrolipoamide + 5;10-Methylenetetrahydrofolate + Ammonium in the mitochondrion. Glycine cleavage system  lipoamide  irreversible  mitochondrial (EC 2.1.2.10), encoded by (Amt) and (Dld) and (Gldc) and (Gcsh).
- Dihydrolipoamide + Nicotinamide adenine dinucleotide ⇌ H+ + Lipoamide + Nicotinamide adenine dinucleotide - reduced in the mitochondrion. Glycine cleavage complex  lipoamide   mitochondrial (EC 1.8.1, 1.8.1.4), encoded by (Amt) and (Dld) and (Gldc) and (Gcsh).
- Glycine + H+ + Lipoylprotein ⇌ S-Aminomethyldihydrolipoylprotein + CO2 in the mitochondrion. Glycine cleavage complex  lipoylprotein   mitochondrial (EC 1.4.4.2), encoded by (Amt) and (Dld) and (Gldc) and (Gcsh).
- S-Aminomethyldihydrolipoylprotein + 5;6;7;8-Tetrahydrofolate → Dihydrolipolprotein + 5;10-Methylenetetrahydrofolate + Ammonium in the mitochondrion. Glycine cleavage complex  lipoylprotein  irreversible  mitochondrial (EC 2.1.2.10), encoded by (Amt) and (Dld) and (Gldc) and (Gcsh).
- Dihydrolipolprotein + Nicotinamide adenine dinucleotide ⇌ H+ + Lipoylprotein + Nicotinamide adenine dinucleotide - reduced in the mitochondrion. Glycine cleavage complex  lipoylprotein   mitochondrial (EC 1.8.1.4), encoded by (Amt) and (Dld) and (Gldc) and (Gcsh).
- Acetyl-CoA + Glycine ⇌ L-2-Amino-3-oxobutanoate + Coenzyme A in the mitochondrion. Glycine C-acetyltransferase (EC 2.3.1.29, 2.3.1.37), encoded by Gcat.
- Glycine + H2O + O2 → Glyoxylate + Hydrogen peroxide + Ammonium in the peroxisome. Glycine oxidase, perixosomal (EC 1.4.3.19, 1.4.3.3), no gene assigned.
- 3-Phospho-D-glycerate + Nicotinamide adenine dinucleotide → 3-Phosphohydroxypyruvate + H+ + Nicotinamide adenine dinucleotide - reduced in the cytoplasm. Phosphoglycerate dehydrogenase (EC 1.1.1.95), encoded by Phgdh.
- 3-Phosphohydroxypyruvate + L-Glutamate → 2-Oxoglutarate + O-Phospho-L-serine in the cytoplasm. Phosphoserine transaminase (EC 2.6.1.52), encoded by (Psat1) or (Psat1).
- H2O + O-Phospho-L-serine → Phosphate + L-Serine in the cytoplasm. Phosphoserine phosphatase (L-serine) (EC 3.1.3.3), encoded by (S0001) or (Psph).
- L-Serine + 5;6;7;8-Tetrahydrofolate ⇌ Glycine + H2O + 5;10-Methylenetetrahydrofolate in the cytoplasm. Glycine hydroxymethyltransferase, reversible (EC 2.1.2.1), encoded by (Shmt1) or (Shmt1).
- S-Adenosyl-L-methionine + Glycine → S-Adenosyl-L-homocysteine + H+ + Sarcosine in the cytoplasm. Glycine N-methyltransferase (EC 2.1.1.156, 2.1.1.162, 2.1.1.20), encoded by Gnmt.
- Pyruvate + L-Serine → L-Alanine + Hydroxypyruvate in the peroxisome. Serine-pyruvate aminotransferase (irreversible), peroxisomal (EC 2.6.1.51), encoded by Agxt.

Genes: Alas2, Gcat, Alas1, Akr1b1, Bhmt2, Bhmt, Chdh, Dmgdh, Amt, Dld, Gldc, Gcsh, Shmt1, Shmt2, Gnmt, Phgdh, Psat1, S0001, Psph, Agxt

Subsystem: Glycine